A KEGG organism pathway
Organism: Pseudomonas aeruginosa c7447m (Prokaryotes > Bacteria > other Gammaproteobacteria > Pseudomonas)
Projected from a reference pathway through KEGG orthologs, so not all of it need apply to this organism.

[Genes]
rnc (M802_793): ribonuclease III [K03685; EC 3.1.26.3]
M802_5121: exonuclease family protein [K13288; EC 3.1.-.-]
M802_4944: RIO1 family protein [K07178; EC 2.7.11.1]

This pathway is Ribosome biogenesis in eukaryotes - Pseudomonas aeruginosa c7447m.
KEGG pathway paec03008
Class: Genetic Information Processing > Translation
